One subsystem of iEco1288_CFT073 (cslavenc/allofbiologyateth), a genome-scale metabolic model of an organism or community that the file does not name: 10 reactions and 13 genes.

1. glucose 6-phosphate dehydrogenase, EC 1.1.1.49
   D-Glucose 6-phosphate + NADP+ <-> 6-phospho-D-glucono-1,5-lactone + H+ + NADPH  (cytosol)
   Genes: c2265

2. 6-phosphogluconolactonase, EC 3.1.1.31
   6-phospho-D-glucono-1,5-lactone + H2O -> 6-Phospho-D-gluconate + H+  (cytosol)
   Genes: (c0844) or (c4640)

3. 6-phosphogluconate dehydratase, EC 4.2.1.12
   6-Phospho-D-gluconate -> 2-Dehydro-3-deoxy-D-gluconate 6-phosphate + H2O  (cytosol)
   Genes: c2264

4. 2-dehydro-3-deoxy-phosphogluconate aldolase, EC 4.1.2.14
   2-Dehydro-3-deoxy-D-gluconate 6-phosphate -> Pyruvate + Glyceraldehyde 3-phosphate  (cytosol)
   Genes: c2263

5. transaldolase, EC 2.2.1.2
   Sedoheptulose 7-phosphate + Glyceraldehyde 3-phosphate <-> D-Erythrose 4-phosphate + D-Fructose 6-phosphate  (cytosol)
   Genes: (c2989) or (c0012)

6. transketolase, EC 2.2.1.1
   D-Xylulose 5-phosphate + D-Erythrose 4-phosphate <-> D-Fructose 6-phosphate + Glyceraldehyde 3-phosphate  (cytosol)
   Genes: (c3520) or (c2990)

7. transketolase, EC 2.2.1.1
   alpha-D-Ribose 5-phosphate + D-Xylulose 5-phosphate <-> Sedoheptulose 7-phosphate + Glyceraldehyde 3-phosphate  (cytosol)
   Genes: (c3520) or (c2990)

8. phosphogluconate dehydrogenase, EC 1.1.1.44
   6-Phospho-D-gluconate + NADP+ -> NADPH + CO2 + D-Ribulose 5-phosphate  (cytosol)
   Genes: c2556

9. ribulose 5-phosphate 3-epimerase, EC 5.1.3.1
   D-Ribulose 5-phosphate <-> D-Xylulose 5-phosphate  (cytosol)
   Genes: c4156

10. ribose-5-phosphate isomerase, EC 5.3.1.6
   alpha-D-Ribose 5-phosphate <-> D-Ribulose 5-phosphate  (cytosol)
   Genes: (c3495) or (c5096)

Genes: c2263, c2264, c2265, c2556, c0844, c4640, c4156, c3495, c5096, c2989, c0012, c3520, c2990

Subsystem: Pentose Phosphate Pathway